Zeatin biosynthesis in Mus musculus
Subsystem of Path2Models BMID000000141688, a genome-scale metabolic model of Mus musculus. It holds 3 reactions and 2 genes.
The model assigns no subsystems; reactions are grouped by the KEGG pathway of their KEGG reaction, so a group may be only a fragment of its pathway. Arrows are two-way because the pipeline did not curate directions.

- Dimethylallyl diphosphate + polynucleotide <=> diphosphate(3-) + tRNA containing 6-isopentenyladenosine in the intracellular. delta2-isopentenyl-diphosphate:tRNA isopentenyltransferase (EC 2.5.1.75, 2.5.1.8), encoded by Trit1.
- cis-zeatin riboside monophosphate <=> cis-prenyl-tRNA in the intracellular. R08078, no gene assigned.
- H(+) + UDP + dihydrozeatin-O-glucoside <=> dihydrozeatin + UDP-D-glucose(2-) in the intracellular. R08076 (EC 2.4.1.-), encoded by MetaCyc_MGI_3580642_MONOMER.